Aliivibrio_sp_A10_bc56_testmultiplegenomes (TheMEMOLab/SalmonMicrobialGenomeAtlas_SMGA): genome-scale metabolic model of an organism or community that the file does not name
File Aliivibrio_sp_A10_bc56_testmultiplegenomes.mat in the GitHub repository TheMEMOLab/SalmonMicrobialGenomeAtlas_SMGA.

The model has 1374 reactions, 1205 metabolites and 1007 genes. Metabolites by compartment: cytosol 1081, extracellular space 124.
The model file names no subsystems; reactions are grouped by the subsystem or pathway that their identifiers have in BiGG, VMH, KEGG or MetaCyc, so a group may be only a fragment of its pathway.

Subsystems (reactions, genes):
- Reactions with no subsystem: 316, 246
- Transport: 145, 222
- Exchange/demand reaction: 117, 0
- Purine metabolism: 77, 69
- Pyrimidine metabolism: 64, 36
- Fatty acid biosynthesis: 35, 22
- Glycine, serine and threonine metabolism: 29, 39
- Arginine and proline metabolism: 27, 44
- Porphyrin and chlorophyll metabolism: 23, 15
- Lipopolysaccharide biosynthesis: 21, 24
- Alanine, aspartate and glutamate metabolism: 20, 28
- Phenylalanine, tyrosine and tryptophan biosynthesis: 20, 18
- Fatty acid elongation: 19, 7
- Glycolysis / Gluconeogenesis: 17, 28
- Amino sugar and nucleotide sugar metabolism: 17, 23
- Ubiquinone and other terpenoid-quinone biosynthesis: 17, 17
- Pentose phosphate pathway: 17, 19
- Cysteine and methionine metabolism: 16, 13
- Histidine metabolism: 15, 14
- Nicotinate and nicotinamide metabolism: 14, 20
- Folate biosynthesis: 14, 14
- Pantothenate and CoA biosynthesis: 12, 9
- Vitamin B6 metabolism: 12, 9
- Lysine biosynthesis: 12, 8
- Terpenoid backbone biosynthesis: 12, 10
- Pyruvate metabolism: 11, 11
- Citrate cycle (TCA cycle): 11, 9
- Galactose metabolism: 11, 15
- Valine, leucine and isoleucine biosynthesis: 11, 11
- Exchange and demand reactions: 10, 0
- Thiamine metabolism: 10, 10
- Glyoxylate and dicarboxylate metabolism: 9, 11
- Riboflavin metabolism: 9, 8
- Fatty Acid Degradation: 9, 7
- Pentose and glucuronate interconversions: 9, 8
- One carbon pool by folate: 9, 7
- Starch and sucrose metabolism: 8, 6
- biotin biosynthesis I: 8, 11
- Nitrogen metabolism: 7, 11
- Methane metabolism: 7, 9
- Biotin metabolism: 7, 6
- Peptidoglycan biosynthesis: 7, 5
- Propanoate metabolism: 6, 10
- molybdenum cofactor biosynthesis: 6, 7
- Glutathione metabolism: 5, 12
- superpathway of chorismate metabolism: 5, 4
- Glycerophospholipid metabolism: 5, 5
- Streptomycin biosynthesis: 5, 1
- Phenylalanine metabolism: 4, 11
- Lysine degradation: 4, 4
- Valine, leucine and isoleucine degradation: 4, 5
- Fructose and mannose metabolism: 4, 4
- D-Glutamine and D-glutamate metabolism: 3, 3
- Glycerolipid metabolism: 3, 8
- Sulfur metabolism: 3, 7
- Carbon fixation in photosynthetic organisms: 3, 4
- Taurine and hypotaurine metabolism: 2, 3
- D-Alanine metabolism: 2, 3
- Carbon fixation pathways in prokaryotes: 2, 5
- Tryptophan metabolism: 2, 1
- beta-Alanine metabolism: 2, 3
- Inositol phosphate metabolism: 2, 1
- adenosylcobalamin biosynthesis II (aerobic): 2, 1
- long-chain fatty acid activation: 2, 4
- glycerol-3-phosphate to cytochrome bo oxidase electron transfer: 2, 4
- Lipid A-core biosynthesis (E. coli K-12): 2, 2
- aerobic respiration I (cytochrome c): 2, 10
- thiazole biosynthesis II (aerobic bacteria): 2, 2
- bis(guanylyl molybdenum cofactor) biosynthesis: 2, 1
- (aminomethyl)phosphonate degradation: 1, 1
- iron reduction and absorption: 1, 0
- pyruvate fermentation to acetate and lactate I: 1, 4
- superoxide radicals degradation: 1, 1
- pentose phosphate pathway (oxidative branch) I: 1, 1
- glycerol degradation V: 1, 1
- Butanoate metabolism: 1, 4
- superpathway of (Kdo)2-lipid A biosynthesis: 1, 1
- sedoheptulose bisphosphate bypass: 1, 1
- L-lysine biosynthesis I: 1, 1
- Aminobenzoate degradation: 1, 2
- Biosynthesis of siderophore group nonribosomal peptides: 1, 4
- Cyanoamino acid metabolism: 1, 1
- 2-deoxy-D-glucose 6-phosphate degradation: 1, 1
- Tyrosine metabolism: 1, 1
- rubber biosynthesis: 1, 1
- superpathway of purine nucleotides de novo biosynthesis II: 1, 1
- formaldehyde oxidation II (glutathione-dependent): 1, 2
- ophiobolin F biosynthesis: 1, 1
- 1,3-propanediol biosynthesis (engineered): 1, 1
- glycerol degradation I: 1, 1
- S-adenosyl-L-methionine cycle I: 1, 1
- 9-decynoate biosynthesis: 1, 4
- enterobacterial common antigen biosynthesis: 1, 1
- L-ascorbate degradation I (bacterial, anaerobic): 1, 1
- ATP biosynthesis: 1, 9
- superpathway of histidine, purine, and pyrimidine biosynthesis: 1, 1
- sporopollenin precursors biosynthesis: 1, 1
- Biosynthesis of unsaturated fatty acids: 1, 1
- superpathway of methylglyoxal degradation: 1, 1
- spermine and spermidine degradation I: 1, 1
- bis(tungstenpterin) cofactor biosynthesis: 1, 3
- superpathway of phospholipid biosynthesis I (bacteria): 1, 1
- heterolactic fermentation: 1, 1
- S-methyl-5'-thioadenosine degradation III: 1, 2
- base-degraded thiamine salvage: 1, 2
- thiamine diphosphate biosynthesis I (E. coli): 1, 2
- lipoate biosynthesis and incorporation III (Bacillus): 1, 1
- L-lysine degradation VII: 1, 0
- guanylyl molybdenum cofactor biosynthesis: 1, 1
- glycogen degradation I: 1, 1
- UDP-N-acetyl-beta-L-fucosamine biosynthesis: 1, 1
- biotin biosynthesis II: 1, 1
- thiazole biosynthesis I (facultative anaerobic bacteria): 1, 1
- methylerythritol phosphate pathway I: 1, 1
- methanogenesis from H2 and CO2: 1, 2
- prenylated FMNH2 biosynthesis: 1, 1

Biomass reaction GramNegativeBiomass auto biomass: 40.1102 ATP + 35.5403 H2O + 0.00280616 Thiamine diphosphate + 0.00280616 Riboflavin + 0.00280616 Nicotinamide adenine dinucleotide + 0.00280616 Fe2+ + 0.00280616 Iron (Fe3+) + 0.00280616 Nicotinamide adenine dinucleotide phosphate + 0.219088 L-Glutamate + 0.219088 L-Glutamine + 0.00280616 Reduced glutathione + 0.00280616 Coenzyme A + 0.0908319 UTP + 0.00280616 FMN + 0.00280616 Flavin adenine dinucleotide oxidized + 0.00280616 Pyridoxal 5'-phosphate + 0.127801 L-Methionine + 0.00280616 S-Adenosyl-L-methionine + 0.179456 L-Serine + 0.427934 L-Alanine + 0.00280616 Protoheme + 0.135407 GTP + 0.200831 L-Aspartate + 0.50987 Glycine + 0.00280616 UDP-N-acetyl-D-glucosamine + 0.285438 L-Lysine + 0.200831 L-Asparagine + 0.0841036 CTP + 0.00280616 Sulfate + 0.246697 L-Arginine + 0.00280616 Putrescine + 0.0472019 L-Tryptophan + 0.154519 L-Phenylalanine + 0.120677 L-Tyrosine + 0.211073 L-Threonine + 0.0761465 L-Cysteine + 0.00280616 5,6,7,8-Tetrahydrofolate + 0.00280616 10-Formyltetrahydrofolate + 0.00280616 5-Methyltetrahydrofolate + 0.00280616 Biotin + 0.0195795 DATP + 0.0792636 L-Histidine + 0.352233 L-Valine + 0.184355 L-Proline + 0.00280616 Adenosylcobalamin + 0.0124655 DGTP + 0.0195795 DTTP + 0.0124655 DCTP + 0.00280616 Siroheme + 0.0250106 Undecaprenyl diphosphate + 0.00280616 Zinc + 0.00280616 Spermidine + 0.00280616 Potassium + 0.375389 L-Leucine + 0.241799 L-Isoleucine + 0.00280616 ACP + 0.00280616 Calcium + 0.00280616 Copper + 0.00280616 Manganese + 0.0311453 Phosphatidylethanolamine (dioctadecanoyl, n-C18:0) + 0.0311453 Phosphatidylglycerol (dioctadecanoyl, n-C18:0) + 0.00280616 Chloride + 0.00280616 Co2+ + 0.00280616 Ubiquinone-8 + 0.00280616 Menaquinone 8 + 0.00280616 2-Demethylmenaquinone 8 + 0.0250106 Core oligosaccharide lipid A + 0.00280616 Magnesium + 0.0250106 PGP + 0.0311453 Cardiolipin (tetraoctadecanoyl, n-C18:0) + proteinsynth + dnarep + rnatrans => 40 H+ + 40 ADP + 39.9972 Phosphate + Biomass: total + 0.484608 Diphosphate + 0.00280616 5,6-Dimethylbenzimidazole + 0.00280616 Cobinamide + 0.00280616 Apoprotein + 0.0250106 PGPm1